A KEGG organism pathway
Organism: Bacillus velezensis YAU B9601-Y2 (Prokaryotes > Bacteria > Bacilli > Bacillus) (part 2 of 3)
Genes are placed on KEGG's reference pathway by orthology. The organism may not use every step.

Reaction sequence 16 (genes listed for only part of it)
3. L-Aspartate 4-semialdehyde <=> (2S,4S)-4-Hydroxy-2,3,4,5-tetrahydrodipicolinate. L-Aspartate 4-semialdehyde + Pyruvate <=> (2S,4S)-4-Hydroxy-2,3,4,5-tetrahydrodipicolinate + H2O (R10147, EC 4.3.3.7). Catalysed by 4-hydroxy-tetrahydrodipicolinate synthase: dapA1 (MUS_1831).
4. (2S,4S)-4-Hydroxy-2,3,4,5-tetrahydrodipicolinate <=> 2,3,4,5-Tetrahydrodipicolinate. 2,3,4,5-Tetrahydrodipicolinate + NAD+ + H2O <=> (2S,4S)-4-Hydroxy-2,3,4,5-tetrahydrodipicolinate + NADH + H+ (R04198, EC 1.17.1.8). Catalysed by 4-hydroxy-tetrahydrodipicolinate reductase: dapB (MUS_2493). Alternatively: 2,3,4,5-Tetrahydrodipicolinate + NADP+ + H2O <=> (2S,4S)-4-Hydroxy-2,3,4,5-tetrahydrodipicolinate + NADPH + H+ (R04199, EC 1.17.1.8). Catalysed by 4-hydroxy-tetrahydrodipicolinate reductase: dapB.
5. 2,3,4,5-Tetrahydrodipicolinate <=> LL-2,6-Diaminoheptanedioate. Reaction R07613. No gene is listed for this step.
6. LL-2,6-Diaminoheptanedioate <=> meso-2,6-Diaminoheptanedioate (R02735, EC 5.1.1.7). Catalysed by diaminopimelate epimerase: dapF (MUS_3516).
7. meso-2,6-Diaminoheptanedioate <=> L-Lysine. meso-2,6-Diaminoheptanedioate <=> L-Lysine + CO2 (R00451, EC 4.1.1.20). Catalysed by diaminopimelate decarboxylase: lysA (MUS_2585).

Reaction sequence 17
1. Chorismate <=> Anthranilate. Chorismate + Ammonia <=> Anthranilate + Pyruvate + H2O (R00985, EC 4.1.3.27). Catalysed by anthranilate synthase component I: trpE (MUS_2517). Alternatively: Chorismate + L-Glutamine <=> Anthranilate + Pyruvate + L-Glutamate (R00986, EC 4.1.3.27). Catalysed by anthranilate synthase component I: trpE.
2. Anthranilate <=> N-(5-Phospho-D-ribosyl)anthranilate. N-(5-Phospho-D-ribosyl)anthranilate + Diphosphate <=> Anthranilate + 5-Phospho-alpha-D-ribose 1-diphosphate (R01073, EC 2.4.2.18). Catalysed by anthranilate phosphoribosyltransferase: trpD (MUS_2516).
3. N-(5-Phospho-D-ribosyl)anthranilate <=> 1-(2-Carboxyphenylamino)-1-deoxy-D-ribulose 5-phosphate (R03509, EC 5.3.1.24). Catalysed by phosphoribosylanthranilate isomerase: trpF1 (MUS_2514).
4. 1-(2-Carboxyphenylamino)-1-deoxy-D-ribulose 5-phosphate <=> Indoleglycerol phosphate. 1-(2-Carboxyphenylamino)-1-deoxy-D-ribulose 5-phosphate <=> Indoleglycerol phosphate + CO2 + H2O (R03508, EC 4.1.1.48). Catalysed by indole-3-glycerol phosphate synthase: trpC (MUS_2515).
5. Indoleglycerol phosphate <=> L-Tryptophan. L-Serine + Indoleglycerol phosphate <=> L-Tryptophan + D-Glyceraldehyde 3-phosphate + H2O (R02722, EC 4.2.1.20). Catalysed by tryptophan synthase alpha chain: trpA (MUS_2509); tryptophan synthase beta chain: trpB (MUS_2511).

Reaction sequence 18 (genes listed for only part of it)
1. Acetyl-CoA + Oxaloacetate <=> Citrate. Citrate + CoA <=> Acetyl-CoA + H2O + Oxaloacetate (R00351, EC 2.3.3.1, 2.3.3.5). Catalysed by citrate synthase: citA (MUS_0983), mmgD (MUS_2704), citZ (MUS_3190).
2. Citrate <=> cis-Aconitate. Citrate <=> cis-Aconitate + H2O (R01325, EC 4.2.1.3). Catalysed by aconitate hydratase: citB (MUS_2130).
3. cis-Aconitate <=> Isocitrate. Isocitrate <=> cis-Aconitate + H2O (R01900, EC 4.2.1.3). Catalysed by aconitate hydratase: citB.
4. Isocitrate <=> Glyoxylate. Reaction R00479. No gene is listed for this step.
5. Acetyl-CoA + Glyoxylate => (S)-Malate. Reaction R00472 or R00473 then R10612. No gene is listed for this step.
6. (S)-Malate <=> Oxaloacetate. (S)-Malate + NAD+ <=> Oxaloacetate + NADH + H+ (R00342, EC 1.1.1.37). Catalysed by malate dehydrogenase: mdh (MUS_3188).

Reaction sequence 19 (genes listed for only part of it)
1. Ammonia <=> L-Glutamine. Reaction R00253. No gene is listed for this step.
2. L-Glutamine <=> Carbamoyl phosphate. 2 ATP + L-Glutamine + HCO3- + H2O <=> 2 ADP + Orthophosphate + L-Glutamate + Carbamoyl phosphate (R00575, EC 6.3.5.5). Catalysed by carbamoyl-phosphate synthase large subunit: carB (MUS_1164), pyrAB (MUS_1701); carbamoyl-phosphate synthase small subunit: carA (MUS_1163), pyrAA (MUS_1700).
3. Carbamoyl phosphate <=> L-Citrulline. Carbamoyl phosphate + L-Ornithine <=> Orthophosphate + L-Citrulline (R01398, EC 2.1.3.3). Catalysed by ornithine carbamoyltransferase: argF (MUS_1166).
4. L-Citrulline <=> N-(L-Arginino)succinate. ATP + L-Citrulline + L-Aspartate <=> AMP + Diphosphate + N-(L-Arginino)succinate (R01954, EC 6.3.4.5). Catalysed by argininosuccinate synthase: argG (MUS_3215).
5. N-(L-Arginino)succinate <=> L-Arginine. N-(L-Arginino)succinate <=> Fumarate + L-Arginine (R01086, EC 4.3.2.1). Catalysed by argininosuccinate lyase: argH (MUS_3214).
6. L-Arginine <=> CO2 + Ammonia. Reaction R13308. No gene is listed for this step.

Reaction sequence 20
1. Chorismate <=> Prephenate (R01715, EC 5.4.99.5). Catalysed by chorismate mutase: aroH (MUS_2518); chorismate mutase: pheB (MUS_3052); 3-deoxy-7-phosphoheptulonate synthase / chorismate mutase: aroA.
2. Prephenate <=> Phenylpyruvate. Prephenate <=> Phenylpyruvate + H2O + CO2 (R01373, EC 4.2.1.51). Catalysed by prephenate dehydratase: pheA (MUS_3051).
3. Phenylpyruvate <=> L-Phenylalanine. L-Phenylalanine + 2-Oxoglutarate <=> Phenylpyruvate + L-Glutamate (R00694, EC 2.6.1.1, 2.6.1.9). Catalysed by aspartate aminotransferase: aspB (MUS_0648), aspB1 (MUS_2481); histidinol-phosphate aminotransferase: hisC; aspartate aminotransferase: yhdR (MUS_0994).

Further reactions
- 3-Oxo-OPC8-CoA <=> OPC6-CoA. OPC6-CoA + Acetyl-CoA <=> CoA + 3-Oxo-OPC8-CoA (R07891, EC 2.3.1.16). Catalysed by acetyl-CoA acyltransferase: yusK (MUS_3586).
- 3-Oxo-OPC6-CoA <=> OPC4-CoA. OPC4-CoA + Acetyl-CoA <=> CoA + 3-Oxo-OPC6-CoA (R07895, EC 2.3.1.16). Catalysed by acetyl-CoA acyltransferase: yusK.
- 3-Oxo-OPC4-CoA <=> (+)-7-Isojasmonic acid CoA. (+)-7-Isojasmonic acid CoA + Acetyl-CoA <=> CoA + 3-Oxo-OPC4-CoA (R07899, EC 2.3.1.16). Catalysed by acetyl-CoA acyltransferase: yusK.
- Geranylgeranyl diphosphate <=> Prephytoene diphosphate. 2 Geranylgeranyl diphosphate <=> Diphosphate + Prephytoene diphosphate (R02065, EC 2.5.1.32). Catalysed by 15-cis-phytoene synthase: yisP (MUS_1128).
- Prephytoene diphosphate <=> 15-cis-Phytoene. Prephytoene diphosphate <=> Diphosphate + 15-cis-Phytoene (R04218, EC 2.5.1.32). Catalysed by 15-cis-phytoene synthase: yisP.
- Acetyl-CoA <=> Acetoacetyl-CoA. 2 Acetyl-CoA <=> CoA + Acetoacetyl-CoA (R00238, EC 2.3.1.16, 2.3.1.9). Catalysed by acetyl-CoA C-acetyltransferase: yhfS (MUS_1086), mmgA (MUS_2707); acetyl-CoA acyltransferase: yusK.
- trans-Anhydromevalonate 5-phosphate <=> Isopentenyl phosphate. trans-Anhydromevalonate 5-phosphate <=> Isopentenyl phosphate + CO2 (R12895, EC 4.1.1.126). Catalysed by flavin prenyltransferase: yclB (MUS_0340).
- Glycolate + Oxygen <=> Glyoxylate + Hydrogen peroxide (R00475, EC 1.1.3.15). Catalysed by glycolate dehydrogenase FAD-linked subunit: ysfC (MUS_3143); glycolate dehydrogenase iron-sulfur subunit: ysfD (MUS_3144).
- Hydrogen peroxide <=> Oxygen. 2 Hydrogen peroxide <=> Oxygen + 2 H2O (R00009, EC 1.11.1.6). Catalysed by catalase: katA (MUS_0911), katX (MUS_4269), katE (MUS_4302).
- Glyoxylate + L-Glutamate <=> 2-Oxoglutarate + Glycine. Glycine + 2-Oxoglutarate <=> Glyoxylate + L-Glutamate (R00372, EC 2.6.1.-). Catalysed by 2-aminoadipate transaminase: MUS_3744.
- Hydroxypyruvate <=> D-Glycerate. D-Glycerate + NAD+ <=> Hydroxypyruvate + NADH + H+ (R01388, EC 1.1.1.81). Catalysed by glyoxylate/hydroxypyruvate/2-ketogluconate reductase: yvcT (MUS_3808).
- Hydroxypyruvate <=> D-Glycerate. D-Glycerate + NADP+ <=> Hydroxypyruvate + NADPH + H+ (R01392, EC 1.1.1.79, 1.1.1.81). Catalysed by glyoxylate/hydroxypyruvate/2-ketogluconate reductase: yvcT.
- Glycine <=> Ammonia. Glycine + Tetrahydrofolate + NAD+ <=> 5,10-Methylenetetrahydrofolate + Ammonia + CO2 + NADH + H+ (R01221, EC 1.4.1.27). Catalysed by glycine cleavage system P protein (glycine dehydrogenase) subunit 1: gcvPA (MUS_2753); glycine cleavage system P protein (glycine dehydrogenase) subunit 2: gcvPB (MUS_2752); dihydrolipoyl dehydrogenase: acoL (MUS_0838), pdhD (MUS_1556), bfmBC (MUS_2696); glycine cleavage system T protein (aminomethyltransferase): gcvT (MUS_2754); glycine cleavage system H protein: yusH (MUS_3583).
- 4-Hydroxy-3-polyprenylbenzoate <=> 2-Polyprenylphenol. 2-Polyprenylphenol + CO2 <=> 4-Hydroxy-3-polyprenylbenzoate (R04985, EC 4.1.1.98). Catalysed by flavin prenyltransferase: yclB.
- 2-Methoxy-6-all-trans-polyprenyl-1,4-benzoquinol <=> 5-Methoxy-2-methyl-3-(all-trans-polyprenyl)benzene-1,4-diol. S-Adenosyl-L-methionine + 2-Methoxy-6-all-trans-polyprenyl-1,4-benzoquinol <=> S-Adenosyl-L-homocysteine + 5-Methoxy-2-methyl-3-(all-trans-polyprenyl)benzene-1,4-diol (R09737, EC 2.1.1.201). Catalysed by demethylmenaquinone methyltransferase / 2-methoxy-6-polyprenyl-1,4-benzoquinol methylase: menH.
- D-Fructose 6-phosphate <=> D-Mannose 6-phosphate. D-Mannose 6-phosphate <=> D-Fructose 6-phosphate (R00772, EC 5.3.1.8). Catalysed by mannose-6-phosphate isomerase: manA (MUS_2894), pmi (MUS_3919), pmi1 (MUS_4267).
- Anthraniloyl-CoA <=> 2-Methylquinolin-4-ol. Anthraniloyl-CoA + 2 Malonyl-CoA <=> 2-Methylquinolin-4-ol + 3 CO2 + 3 CoA (R12049, EC 2.3.1.-). Catalysed by acyl carrier protein: acpP (MUS_1743), dfnX (MUS_2665).
- Indoleglycerol phosphate <=> Indole. Indoleglycerol phosphate <=> Indole + D-Glyceraldehyde 3-phosphate (R02340, EC 4.2.1.20). Catalysed by tryptophan synthase alpha chain: trpA; tryptophan synthase beta chain: trpB.
- L-Methionine <=> S-Adenosyl-L-methionine. Orthophosphate + Diphosphate + S-Adenosyl-L-methionine <=> ATP + L-Methionine + H2O (R00177, EC 2.5.1.6). Catalysed by S-adenosylmethionine synthetase: metK (MUS_3341).
- L-4-Hydroxyphenylglycine + L-Arginine + L-Serine <=> Nocardicin G. 5 ATP + 3 L-4-Hydroxyphenylglycine + L-Arginine + L-Serine + H2O <=> 5 AMP + 5 Diphosphate + Nocardicin G + L-4-Hydroxyphenylglycyl-L-arginine (R10880). Catalysed by MbtH protein: MUS_3487.
- Phosphoenolpyruvate <=> 3-Phosphonopyruvate (R00661, EC 5.4.2.9). Catalysed by phosphoenolpyruvate phosphomutase: MUS_0647.
- Fe-coproporphyrin III <=> Heme. Fe-coproporphyrin III + 2 Hydrogen peroxide <=> Heme + 2 CO2 + 4 H2O (R11522, EC 1.3.98.5). Catalysed by hydrogen peroxide-dependent heme synthase: ywfI (MUS_4145).
- L-Arogenate <=> L-Phenylalanine. L-Arogenate <=> L-Phenylalanine + H2O + CO2 (R00691, EC 4.2.1.51). Catalysed by prephenate dehydratase: pheA.
- Cadaverine => N-Hydroxycadaverine. Cadaverine + FADH2 + Oxygen <=> N-Hydroxycadaverine + FAD + H2O (R13598, EC 1.14.13.-). Catalysed by putrescine/cadaverine/1,3-diaminopropane N-hydroxylase: rhbE (MUS_1025).
- trans,trans-Farnesyl diphosphate <=> di-trans,poly-cis-Undecaprenyl diphosphate. trans,trans-Farnesyl diphosphate + 8 Isopentenyl diphosphate <=> di-trans,poly-cis-Undecaprenyl diphosphate + 8 Diphosphate (R06447, EC 2.5.1.31). Catalysed by undecaprenyl diphosphate synthase: uppS (MUS_1808).
- trans,trans-Farnesyl diphosphate <=> all-trans-Heptaprenyl diphosphate. trans,trans-Farnesyl diphosphate + 4 Isopentenyl diphosphate <=> all-trans-Heptaprenyl diphosphate + 4 Diphosphate (R09247, EC 2.5.1.30). Catalysed by heptaprenyl diphosphate synthase component 1: hepS (MUS_2525); heptaprenyl diphosphate synthase component 2: hepT (MUS_2523).
- Acyl-carrier protein + Malonyl-CoA <=> Malonyl-[acyl-carrier protein]. Malonyl-CoA + Acyl-carrier protein <=> CoA + Malonyl-[acyl-carrier protein] (R01626, EC 2.3.1.39). Catalysed by [acyl-carrier-protein] S-malonyltransferase: fabD (MUS_1741), bmyD (MUS_2171).
- Acetyl-CoA <=> Malonyl-CoA. ATP + Acetyl-CoA + HCO3- <=> ADP + Orthophosphate + Malonyl-CoA (R00742, EC 6.4.1.2). Catalysed by acetyl-CoA carboxylase, biotin carboxylase subunit: yngH (MUS_2191), accC (MUS_2732); acetyl-CoA carboxylase carboxyl transferase subunit alpha: accA (MUS_3200); acetyl-CoA carboxylase carboxyl transferase subunit beta: accD (MUS_3201); acetyl-CoA carboxylase biotin carboxyl carrier protein: MUS_2190, accB (MUS_2733).
- Acetaldehyde <=> Acetate. Acetaldehyde + NAD+ + H2O <=> Acetate + NADH + H+ (R00710, EC 1.2.1.3). Catalysed by aldehyde dehydrogenase (NAD+): dhaS (MUS_2280), ywdH (MUS_3240), aldX (MUS_4381).
- Acetate <=> Acetyl-CoA. ATP + Acetate + CoA <=> AMP + Diphosphate + Acetyl-CoA (R00235, EC 6.2.1.1). Catalysed by acetyl-CoA synthetase: ytcI (MUS_3226), acsA (MUS_3261).
- Propanoyl-CoA + Acetyl-CoA <=> 2-Methylacetoacetyl-CoA. Propanoyl-CoA + Acetyl-CoA <=> CoA + 2-Methylacetoacetyl-CoA (R00927, EC 2.3.1.16). Catalysed by acetyl-CoA acyltransferase: yusK.
- Malonyl-CoA <=> Dodecanoyl-[acyl-carrier protein]. Malonyl-CoA + Acetyl-CoA <=> Dodecanoyl-[acyl-carrier protein] (R11671). Catalysed by 3-oxoacyl-[acyl-carrier protein] reductase: fabG (MUS_1742), ymfI (MUS_1843), dfnC (MUS_2662), fabG2 (MUS_3212), yvaG (MUS_3684); enoyl-[acyl-carrier protein] reductase I: fabI (MUS_1217); [acyl-carrier-protein] S-malonyltransferase: fabD, bmyD.
- L-Aspartate <=> Oxaloacetate. L-Aspartate + 2-Oxoglutarate <=> Oxaloacetate + L-Glutamate (R00355, EC 2.6.1.1). Catalysed by aspartate aminotransferase: aspB, aspB1; aspartate aminotransferase: yhdR.
- Oxaloacetate <=> Phosphoenolpyruvate. ATP + Oxaloacetate <=> ADP + Phosphoenolpyruvate + CO2 (R00341, EC 4.1.1.49). Catalysed by phosphoenolpyruvate carboxykinase (ATP): pckA (MUS_3342).
- Glycerone phosphate <=> sn-Glycerol 1-phosphate. sn-Glycerol 1-phosphate + NAD+ <=> Glycerone phosphate + NADH + H+ (R05679, EC 1.1.1.261). Catalysed by glycerol-1-phosphate dehydrogenase [NAD(P)+]: araM (MUS_3151).
- sn-Glycerol 1-phosphate <=> Heptaprenylglyceryl phosphate. sn-Glycerol 1-phosphate + all-trans-Heptaprenyl diphosphate <=> Heptaprenylglyceryl phosphate + Diphosphate (R12699, EC 2.5.1.-). Catalysed by heptaprenylglyceryl phosphate synthase: pcrB (MUS_0677).
- Heptaprenylglycerol <=> Diacetylheptaprenylglycerol. Heptaprenylglycerol + 2 Acetyl-CoA <=> Diacetylheptaprenylglycerol + 2 CoA (R12701, EC 2.3.1.-). Catalysed by heptaprenylglycerol acetyltransferase: yvoF (MUS_3834).
- Glycerone phosphate <=> sn-Glycerol 1-phosphate. sn-Glycerol 1-phosphate + NADP+ <=> Glycerone phosphate + NADPH + H+ (R05680, EC 1.1.1.261). Catalysed by glycerol-1-phosphate dehydrogenase [NAD(P)+]: araM.
- Pyruvate <=> Phosphoenolpyruvate. ATP + Pyruvate <=> ADP + Phosphoenolpyruvate (R00200, EC 2.7.1.40). Catalysed by pyruvate kinase: pyk (MUS_3198).
- Pyruvate <=> Acetyl-CoA. Pyruvate + CoA + NAD+ <=> Acetyl-CoA + CO2 + NADH + H+ (R00209, EC 1.2.1.104). Catalysed by pyruvate dehydrogenase E1 component subunit alpha: pdhA (MUS_1553); pyruvate dehydrogenase E1 component subunit beta: pdhB (MUS_1554); dihydrolipoyl dehydrogenase: acoL, pdhD, bfmBC; pyruvate dehydrogenase E2 component (dihydrolipoyllysine-residue acetyltransferase): acoC (MUS_0837), pdhC (MUS_1555).
- 4-Coumarate <=> 4-Hydroxystyrene. 4-Coumarate <=> 4-Hydroxystyrene + CO2 (R02952, EC 4.1.1.102). Catalysed by flavin prenyltransferase: yclB.
- L-Tyrosine <=> 3-(4-Hydroxyphenyl)pyruvate. L-Tyrosine + 2-Oxoglutarate <=> 3-(4-Hydroxyphenyl)pyruvate + L-Glutamate (R00734, EC 2.6.1.1, 2.6.1.9). Catalysed by aspartate aminotransferase: aspB, aspB1; histidinol-phosphate aminotransferase: hisC; aspartate aminotransferase: yhdR.
- Dimethylallyl diphosphate <=> tRNA containing 6-isopentenyladenosine. Dimethylallyl diphosphate + tRNA adenine <=> Diphosphate + tRNA containing 6-isopentenyladenosine (R01122, EC 2.5.1.75). Catalysed by tRNA dimethylallyltransferase: miaA (MUS_1902).
- Dimethylallyl diphosphate <=> 1-Hydroxy-2-methyl-2-butenyl 4-diphosphate. Dimethylallyl diphosphate + 2 Oxidized ferredoxin + H2O <=> 1-Hydroxy-2-methyl-2-butenyl 4-diphosphate + 2 Reduced ferredoxin + 2 H+ (R08210, EC 1.17.7.4). Catalysed by 4-hydroxy-3-methylbut-2-en-1-yl diphosphate reductase: yqfP.
- Menaquinone <=> Menaquinol. Menaquinone + H+ + NADH <=> Menaquinol + NAD+ (R02964, EC 1.6.5.2). Catalysed by NAD(P)H dehydrogenase (quinone): MUS_0853; NAD(P)H dehydrogenase (quinone): wrbA (MUS_0938).
- Isochorismate <=> (2S,3S)-2,3-Dihydro-2,3-dihydroxybenzoate. Isochorismate + H2O <=> (2S,3S)-2,3-Dihydro-2,3-dihydroxybenzoate + Pyruvate (R03037, EC 3.3.2.1). Catalysed by bifunctional isochorismate lyase / aryl carrier protein: dhbB (MUS_3489).
- (2S,3S)-2,3-Dihydro-2,3-dihydroxybenzoate <=> 2,3-Dihydroxybenzoate. (2S,3S)-2,3-Dihydro-2,3-dihydroxybenzoate + NAD+ <=> 2,3-Dihydroxybenzoate + NADH + H+ (R01505, EC 1.3.1.28). Catalysed by 2,3-dihydro-2,3-dihydroxybenzoate dehydrogenase: dhbA (MUS_3492).
- 2,3-Dihydroxybenzoate <=> Enterochelin. 6 ATP + 3 2,3-Dihydroxybenzoate + 3 L-Serine <=> Enterochelin + 6 AMP + 6 Diphosphate (R07644, EC 6.3.2.14). Catalysed by bifunctional isochorismate lyase / aryl carrier protein: dhbB; 2,3-dihydroxybenzoate---[aryl-carrier protein] ligase: dhbE (MUS_3490).
- Phylloquinol <=> Phylloquinone. Phylloquinone + NADH + H+ <=> Phylloquinol + NAD+ (R03816, EC 1.6.5.2). Catalysed by NAD(P)H dehydrogenase (quinone): MUS_0853; NAD(P)H dehydrogenase (quinone): wrbA.
- (S)-2-Acetolactate <=> (R)-Acetoin. (S)-2-Acetolactate <=> (R)-Acetoin + CO2 (R02948, EC 4.1.1.5). Catalysed by acetolactate decarboxylase: alsD (MUS_3951).
- L-Valine <=> 3-Methyl-2-oxobutanoic acid. L-Valine + H2O + NAD+ <=> 3-Methyl-2-oxobutanoic acid + Ammonia + NADH + H+ (R01434, EC 1.4.1.9). Catalysed by leucine dehydrogenase: bcd (MUS_2698).
- L-Isoleucine <=> (S)-3-Methyl-2-oxopentanoic acid. L-Isoleucine + NAD+ + H2O <=> (S)-3-Methyl-2-oxopentanoic acid + Ammonia + NADH + H+ (R02196, EC 1.4.1.9). Catalysed by leucine dehydrogenase: bcd.
- 2-Oxoglutarate <=> Succinyl-CoA. 2-Oxoglutarate + CoA + NAD+ <=> Succinyl-CoA + CO2 + NADH + H+ (R08549, EC 1.2.1.105). Catalysed by 2-oxoglutarate dehydrogenase E1 component: odhA (MUS_2287); dihydrolipoyl dehydrogenase: acoL, pdhD, bfmBC; 2-oxoglutarate dehydrogenase E2 component (dihydrolipoamide succinyltransferase): odhB (MUS_2286).
- L-Glutamate <=> 2-Oxoglutarate. 2 L-Glutamate + NADP+ <=> L-Glutamine + 2-Oxoglutarate + NADPH + H+ (R00114, EC 1.4.1.13). Catalysed by glutamate synthase (NADPH) large chain: gltA (MUS_2226); glutamate synthase (NADPH) small chain: gltB (MUS_2225).
- L-Glutamate <=> L-Glutamyl 5-phosphate. ATP + L-Glutamate <=> ADP + L-Glutamyl 5-phosphate (R00239, EC 2.7.2.11). Catalysed by glutamate 5-kinase: proB (MUS_1385), proJ (MUS_2228).
- L-Glutamate <=> N-Acetyl-L-glutamate. Acetyl-CoA + L-Glutamate <=> CoA + N-Acetyl-L-glutamate (R00259, EC 2.3.1.1). Catalysed by glutamate N-acetyltransferase / amino-acid N-acetyltransferase: argJ (MUS_1160).
- N-Acetyl-L-glutamate <=> N-Acetyl-L-glutamate 5-phosphate. ATP + N-Acetyl-L-glutamate <=> ADP + N-Acetyl-L-glutamate 5-phosphate (R02649, EC 2.7.2.8). Catalysed by acetylglutamate kinase: argB (MUS_1161).
- Uroporphyrinogen I <=> Coproporphyrinogen I. Uroporphyrinogen I <=> Coproporphyrinogen I + 4 CO2 (R04972, EC 4.1.1.37). Catalysed by uroporphyrinogen decarboxylase: hemE.
- Coproporphyrinogen III <=> Coproporphyrin III. Coproporphyrinogen III + 3 Oxygen <=> Coproporphyrin III + 3 Hydrogen peroxide (R04178, EC 1.3.3.15). Catalysed by protoporphyrinogen/coproporphyrinogen III oxidase: hemY.
- Heme <=> Heme O. Heme + H2O + trans,trans-Farnesyl diphosphate <=> Heme O + Diphosphate (R07411, EC 2.5.1.141). Catalysed by heme o synthase: ctaB1 (MUS_0849), ctaB (MUS_1634).
- Heme O <=> Heme A. Heme O + H2O + 2 Acceptor <=> Heme A + 2 Reduced acceptor (R07412, EC 1.17.99.9). Catalysed by heme a synthase: ctaA (MUS_1633).
- Heme <=> 5-Oxo-delta-bilirubin. Heme + 5 Reduced acceptor + 4 Oxygen <=> 5-Oxo-delta-bilirubin + Fe2+ + Formaldehyde + 5 Acceptor + 4 H2O (R10468, EC 1.14.99.48). Catalysed by heme oxygenase (staphylobilin-producing): yetG (MUS_0716).
- 3-Phospho-D-glycerate <=> 3-Phospho-D-glyceroyl phosphate. ATP + 3-Phospho-D-glycerate <=> ADP + 3-Phospho-D-glyceroyl phosphate (R01512, EC 2.7.2.3). Catalysed by phosphoglycerate kinase: pgk (MUS_3723).
- 3-Phospho-D-glycerate <=> 3-Phosphonooxypyruvate. 3-Phospho-D-glycerate + NAD+ <=> 3-Phosphonooxypyruvate + NADH + H+ (R01513, EC 1.1.1.95). Catalysed by D-3-phosphoglycerate dehydrogenase / 2-oxoglutarate reductase: yoaD (MUS_2236), serA (MUS_2558).
- L-Serine <=> Pyruvate. L-Serine <=> Pyruvate + Ammonia (R00220, EC 4.3.1.17, 4.3.1.19). Catalysed by L-serine dehydratase: sdaAB (MUS_1736), sdaAA (MUS_1737); threonine dehydratase: ilvA (MUS_2353).
- L-Serine <=> O-Phospho-L-serine. O-Phospho-L-serine + H2O <=> L-Serine + Orthophosphate (R00582, EC 3.1.3.3). Catalysed by phosphoserine phosphatase: ysaA (MUS_3168).
- O-Phospho-L-serine <=> 3-Phosphonooxypyruvate. O-Phospho-L-serine + 2-Oxoglutarate <=> 3-Phosphonooxypyruvate + L-Glutamate (R04173, EC 2.6.1.52). Catalysed by phosphoserine aminotransferase: serC (MUS_1051).
- L-Cystathionine <=> L-Homocysteine. L-Cystathionine + H2O <=> L-Homocysteine + Ammonia + Pyruvate (R01286, EC 4.4.1.13). Catalysed by cysteine-S-conjugate beta-lyase: yjcJ (MUS_1238); cysteine-S-conjugate beta-lyase: patB (MUS_3434).
- L-Homocysteine <=> L-Methionine. 5-Methyltetrahydrofolate + L-Homocysteine <=> Tetrahydrofolate + L-Methionine (R00946, EC 2.1.1.13). Catalysed by methionine synthase / methylenetetrahydrofolate reductase (NADH): yitJ (MUS_1139).
- 2-(2'-Methylthio)ethylmalic acid <=> 3-(2'-Methylthio)ethylmalic acid (R08620, EC 4.2.1.170). Catalysed by 3-isopropylmalate/(R)-2-methylmalate dehydratase large subunit: leuC.
- 2-Oxo-5-methylthiopentanoic acid <=> Homomethionine. 2-Oxo-5-methylthiopentanoic acid + L-Amino acid <=> Homomethionine + 2-Oxo acid (R08622, EC 2.6.1.-). Catalysed by branched-chain amino acid aminotransferase: ybgE, ywaA.
- L-Homocysteine <=> L-Methionine. 5-Methyltetrahydropteroyltri-L-glutamate + L-Homocysteine <=> Tetrahydropteroyltri-L-glutamate + L-Methionine (R04405, EC 2.1.1.14). Catalysed by 5-methyltetrahydropteroyltriglutamate--homocysteine methyltransferase: metE (MUS_1400).
- L-Homocysteine <=> L-Methionine. S-Methyl-L-methionine + L-Homocysteine <=> 2 L-Methionine (R11063, EC 2.1.1.10). Catalysed by homocysteine S-methyltransferase: ybgG (MUS_0237).
- D-Glycerate <=> 2-Phospho-D-glycerate. D-Glycerate + ATP <=> 2-Phospho-D-glycerate + ADP (R08572, EC 2.7.1.165). Catalysed by glycerate 2-kinase: glxK (MUS_0016).
- 2-Phospho-D-glycerate <=> Phosphoenolpyruvate. 2-Phospho-D-glycerate <=> Phosphoenolpyruvate + H2O (R00658, EC 4.2.1.11). Catalysed by enolase 1/2/3: eno (MUS_3720).
- 2-Phospho-D-glycerate <=> 3-Phospho-D-glycerate (R01518, EC 5.4.2.12). Catalysed by 2,3-bisphosphoglycerate-independent phosphoglycerate mutase: pgm2 (MUS_3721).
- Ammonia <=> L-Glutamine. L-Glutamine + H2O <=> L-Glutamate + Ammonia (R00256, EC 3.5.1.2, 6.3.5.5). Catalysed by glutaminase: ybgJ (MUS_0240), ylaM1 (MUS_1629); carbamoyl-phosphate synthase large subunit: carB, pyrAB; carbamoyl-phosphate synthase small subunit: carA, pyrAA; phosphoribosylformylglycinamidine synthase subunit PurQ / glutaminase: purQ (MUS_0663).
- L-Proline <=> (S)-1-Pyrroline-5-carboxylate. L-Proline + NAD+ <=> (S)-1-Pyrroline-5-carboxylate + NADH + H+ (R01248, EC 1.5.1.2). Catalysed by pyrroline-5-carboxylate reductase: proH (MUS_2229), proI (MUS_2632).
- L-Proline <=> (S)-1-Pyrroline-5-carboxylate. L-Proline + NADP+ <=> (S)-1-Pyrroline-5-carboxylate + NADPH + H+ (R01251, EC 1.5.1.2). Catalysed by pyrroline-5-carboxylate reductase: proH, proI.
- L-Proline <=> (S)-1-Pyrroline-5-carboxylate. L-Proline + Quinone <=> (S)-1-Pyrroline-5-carboxylate + Hydroquinone (R01253, EC 1.5.5.2). Catalysed by proline dehydrogenase: ycgM (MUS_0303).
- ATP + Glycerol <=> ADP + sn-Glycerol 3-phosphate (R00847, EC 2.7.1.30). Catalysed by glycerol kinase: glpK (MUS_0967).
- Links Glycerol and Glycerone. Glycerol + NAD+ <=> Glycerone + NADH + H+ (R01034, EC 1.1.1.6). Catalysed by glycerol dehydrogenase: gldA (MUS_0568).
- Links D-Glyceraldehyde and D-Glycerate. D-Glyceraldehyde + NAD+ + H2O <=> D-Glycerate + NADH + H+ (R01752, EC 1.2.1.3). Catalysed by aldehyde dehydrogenase (NAD+): dhaS, ywdH, aldX.
- Links Triacylglycerol and 1,2-Diacyl-sn-glycerol. Triacylglycerol + H2O <=> 1,2-Diacyl-sn-glycerol + Fatty acid (R02250, EC 3.1.1.3). Catalysed by triacylglycerol lipase: lip (MUS_0257).
- CDP-diacylglycerol <=> Phosphatidylserine. CDP-diacylglycerol + L-Serine <=> CMP + Phosphatidylserine (R01800, EC 2.7.8.8). Catalysed by CDP-diacylglycerol---serine O-phosphatidyltransferase: pssA (MUS_0229).
- Phosphatidylserine <=> Phosphatidylethanolamine. Phosphatidylserine <=> Phosphatidylethanolamine + CO2 (R02055, EC 4.1.1.65). Catalysed by phosphatidylserine decarboxylase: psd (MUS_0231).
- Phosphatidate <=> CDP-diacylglycerol. CTP + Phosphatidate <=> Diphosphate + CDP-diacylglycerol (R01799, EC 2.7.7.41). Catalysed by phosphatidate cytidylyltransferase: cdsA (MUS_1809).
- Phosphatidate <=> 1-Acyl-sn-glycerol 3-phosphate. Phosphatidate + CoA <=> 1-Acyl-sn-glycerol 3-phosphate + Acyl-CoA (R02241, EC 2.3.1.51). Catalysed by 1-acyl-sn-glycerol-3-phosphate acyltransferase: yhdO (MUS_0990), MUS_2356.

This pathway is Biosynthesis of secondary metabolites - Bacillus velezensis YAU B9601-Y2.
KEGG pathway bqy01110
